One subsystem of AGORA2 Escherichia coli KTE93, a genome-scale metabolic model of Escherichia coli KTE93, version 2.01: 5 reactions and 5 genes.

1. Dimethylallyltranstransferase, EC 2.5.1.1
   Dimethylallyl diphosphate + Isopentenyl diphosphate → Geranyl diphosphate + Diphosphate  (cytosol)
   Genes: A1WE_RS20545 and unknown genes and (A1WE_RS05855 or WP_001047347.1)

2. Geranyltranstransferase, EC 2.5.1.10
   Geranyl diphosphate + Isopentenyl diphosphate → Farnesyl diphosphate + Diphosphate  (cytosol)
   Genes: (A1WE_RS20545 and (A1WE_RS05855 or WP_001047347.1) and unknown genes or A1WE_RS20545

3. Farnesyltranstransferase, EC 2.5.1.29
   Farnesyl diphosphate + Isopentenyl diphosphate → 2-trans,6-trans,10-trans-geranylgeranyl diphosphate(3-) + Diphosphate  (cytosol)
   Genes: WP_001047347.1 or A1WE_RS05855

4. Farnesyltranstransferase (Trans, Trans, Cis-Geranylgeranyl Diphosphate-Generating), EC 2.5.1.-
   Farnesyl diphosphate + Isopentenyl diphosphate → Diphosphate + trans,trans,cis-Geranylgeranyl diphosphate  (cytosol)
   Genes: A1WE_RS21610

5. Squalene epoxidase (nad[c])
   H+ + NADH + O2 + squalene → (S)-2,3-epoxysqualene + H2O + NAD+  (cytosol)
   Genes: WP_001298417.1

Genes: A1WE_RS20545, A1WE_RS05855, WP_001047347.1, A1WE_RS21610, WP_001298417.1

Subsystem: Cholesterol metabolism